One subsystem of Model Exported from COBRA Toolbox (emilpaulitz/PCM), a genome-scale metabolic model of an organism or community that the file does not name: 3 reactions and 1 gene.

1. ATP:CMP phosphotransferase, EC 2.7.4.14, 2.7.4.25
   Adenosine 5-triphosphate + Cytidine 5-monophosphate + 0.447034 prot_standard => Adenosine 5-diphosphate + CDP  (chloroplast)
   Rhea 11600, 11601; KEGG R00512; MetaNetX MNXR190870
   Note: Imported from aragem model, gpr from Uniprot

2. ATP:CMP phosphotransferase (reversible), EC 2.7.4.14, 2.7.4.25
   Adenosine 5-diphosphate + CDP + 0.447034 prot_standard => Adenosine 5-triphosphate + Cytidine 5-monophosphate  (chloroplast)
   Rhea 11600, 11601; KEGG R00512; MetaNetX MNXR190870
   Note: Imported from aragem model, gpr from Uniprot

3. ATP:CDP phosphotransferase, EC 2.7.4.6
   Adenosine 5-triphosphate + CDP + 0.00284732 prot_G01281 => Adenosine 5-diphosphate + Cytidine triphosphate  (chloroplast)
   Genes: ATTanz_1_5G62780
   Rhea 25237, 25238; KEGG R00570; MetaNetX MNXR188503

Subsystem: MetaCyc:CMP phosphorylation